SRR9222392.asm1 (Gibbons-Lab/2021_microbiome_course_data): Pentose phosphate pathway
Organism: an organism or community that the file does not name
14 reactions and 15 genes.
The model file names no subsystems; reactions are grouped by the subsystem or pathway that their identifiers have in BiGG, VMH, KEGG or MetaCyc, so a group may be only a fragment of its pathway.

reaction | equation | compartment | EC | gene rule | PMID
G6PDH2r: Glucose 6-phosphate dehydrogenase | D-Glucose 6-phosphate + NADP+ <=> 6-phospho-D-glucono-1,5-lactone + H+ + NADPH | cytosol | 1.1.1.363, 1.1.1.49 | - | -
PGL: 6-phosphogluconolactonase | 6-phospho-D-glucono-1,5-lactone + H2O => 6-Phospho-D-gluconate + H+ | cytosol | 3.1.1.31 | k79_611_133 | -
EDD: 6-phosphogluconate dehydratase | 6-Phospho-D-gluconate => 2-Dehydro-3-deoxy-D-gluconate 6-phosphate + H2O | cytosol | 4.2.1.12 | k79_868_13 | -
EDA: 2-dehydro-3-deoxy-phosphogluconate aldolase | 2-Dehydro-3-deoxy-D-gluconate 6-phosphate => Glyceraldehyde 3-phosphate + Pyruvate | cytosol | 4.1.2.14, 4.1.2.55 | k79_343_33 | -
TKT1: Transketolase | Alpha-D-Ribose 5-phosphate + D-Xylulose 5-phosphate <=> Glyceraldehyde 3-phosphate + Sedoheptulose 7-phosphate | cytosol | 2.2.1.1 | k79_206_45 | -
TKT2: Transketolase | D-Erythrose 4-phosphate + D-Xylulose 5-phosphate <=> D-Fructose 6-phosphate + Glyceraldehyde 3-phosphate | cytosol | 2.2.1.1 | k79_206_45 | -
PFK_3: Phosphofructokinase (s7p) | ATP + Sedoheptulose 7-phosphate => ADP + H+ + Sedoheptulose 1,7-bisphosphate | cytosol | 2.7.1.11 | k79_719_83 | -
FBA3: Sedoheptulose 1,7-bisphosphate D-glyceraldehyde-3-phosphate-lyase | Sedoheptulose 1,7-bisphosphate <=> Dihydroxyacetone phosphate + D-Erythrose 4-phosphate | cytosol | 4.1.2.13 | k79_352_53 or k79_699_16 | -
SBP: Sedoheptulose-bisphosphatase | H2O + Sedoheptulose 1,7-bisphosphate => Phosphate + Sedoheptulose 7-phosphate | cytosol | 3.1.3.11, 3.1.3.37 | k79_403_112 or k79_842_2 | -
GND: Phosphogluconate dehydrogenase | 6-Phospho-D-gluconate + NADP+ => CO2 + NADPH + D-Ribulose 5-phosphate | cytosol | 1.1.1.351, 1.1.1.44 | k79_719_67 | -
RPE: Ribulose 5-phosphate 3-epimerase | D-Ribulose 5-phosphate <=> D-Xylulose 5-phosphate | cytosol | 5.1.3.1 | k79_797_68 | -
RPI: Ribose-5-phosphate isomerase | Alpha-D-Ribose 5-phosphate <=> D-Ribulose 5-phosphate | cytosol | 5.3.1.6 | k79_611_88 or k79_816_63 | -
G6PI: Glucose 6 phosphate isomerase | D-Glucose 6-phosphate <=> Beta D glucose 6 phosphate | cytosol | 5.1.3.15, 5.3.1.9 | k79_80_21 | -
PPM2_2 | 2-deoxy-alpha-D-ribose 1-phosphate => 2-Deoxy-D-ribose 5-phosphate + 2 H+ | cytosol | - | k79_298_54 | -

Genes: k79_343_33, k79_868_13, k79_352_53, k79_699_16, k79_80_21, k79_719_67, k79_719_83, k79_611_133, k79_298_54, k79_797_68, k79_611_88, k79_816_63, k79_403_112, k79_842_2, k79_206_45